mitoMAP (james-os/Metabolic-pipeline): Glycolysis
Organism: Mus musculus
3 reactions and 16 genes.

reaction | equation | compartment | EC | gene rule | PMID
HEX1 ATP + alpha-D-Glucose --> ADP + alpha-D-Glucose 6-phosphate | ATP + D-Glucose -> ADP + D-Glucose 6-phosphate + H | cytosol | 2.7.1.1, 2.7.1.2 | Hk1 or Hk2 or Hk3 or Gck or ENSG00000156515 or ENSG00000159399 or ENSG00000160883 or ENSG00000106633 | -
PFK ATP + beta-D-Fructose 6-phosphate --> ADP + beta-D-Fructose 1,6-bisphosphate | ATP + D-Fructose 6-phosphate -> ADP + D-Fructose 1,6-bisphosphate + H | cytosol | 2.7.1.11 | Pfkm or Pfkl or Pfkp or ENSG00000152556 or ENSG00000141959 or ENSG00000067057 | -
r0122  GDP + Phosphoenolpyruvate --> GTP + Pyruvate | GDP + H + Phosphoenolpyruvate -> GTP + Pyruvate | cytosol | - | Pkm or ENSG00000067225 | -